Starch and sucrose metabolism in Lacticaseibacillus paracasei
Subsystem of Lactobacillus paracasei strain DPC2071 (Tjmoutinho/Lactobacillus), a genome-scale metabolic model of Lacticaseibacillus paracasei. It holds 11 reactions and 14 genes.
The model file names no subsystems; reactions are grouped by the subsystem or pathway that their identifiers have in BiGG, VMH, KEGG or MetaCyc, so a group may be only a fragment of its pathway.

- ATP + Glucose-1-phosphate <-> PPi + ADPglucose in the cytosol. ATP:alpha-D-glucose-1-phosphate adenylyltransferase (EC 2.7.7.27), encoded by 1597__SBML_DOTrSBML_DOT__peg_._2106 and 1597__SBML_DOTrSBML_DOT__peg_._2107.
- Phosphate + TRHL <-> D-Glucose + beta-D-Glucose 1-phosphate in the cytosol. alpha,alpha-Trehalose:orthophosphate beta-D-glucosyltransferase (EC 2.4.1.64), encoded by 1597__SBML_DOTrSBML_DOT__peg_._792 or 1597__SBML_DOTrSBML_DOT__peg_._793.
- Phosphate + Maltose <-> D-Glucose + beta-D-Glucose 1-phosphate in the cytosol. Maltose:phosphate 1-beta-D-glucosyltransferase (EC 2.4.1.8), encoded by 1597__SBML_DOTrSBML_DOT__peg_._792 or 1597__SBML_DOTrSBML_DOT__peg_._793.
- H2O + Trehalose 6-phosphate <-> D-Glucose + D-glucose-6-phosphate in the cytosol. alpha,alpha-Trehalose-6-phosphate phosphoglucohydrolase (EC 3.2.1.122, 3.2.1.93), encoded by 1597__SBML_DOTrSBML_DOT__peg_._329 or 1597__SBML_DOTrSBML_DOT__peg_._555.
- H2O + Amylotriose <-> D-Glucose + Maltose in the cytosol. Maltodextrin glucosidase (maltotriose) (EC 2.4.1.8, 3.2.1.20), encoded by 1597__SBML_DOTrSBML_DOT__peg_._2677 or 1597__SBML_DOTrSBML_DOT__peg_._790.
- H2O + Maltose -> 2 D-Glucose in the cytosol. maltose glucohydrolase (EC 3.2.1.20), encoded by (1597__SBML_DOTrSBML_DOT__peg_._2677 or 1597__SBML_DOTrSBML_DOT__peg_._790) or 1597__SBML_DOTrSBML_DOT__peg_._327 or 1597__SBML_DOTrSBML_DOT__peg_._2666.
- beta-D-Glucose 1-phosphate <-> beta-D-Glucose 6-phosphate in the cytosol. beta-D-Glucose 1-phosphate 1,6-phosphomutase (EC 5.4.2.6), encoded by 1597__SBML_DOTrSBML_DOT__peg_._794 or 1597__SBML_DOTrSBML_DOT__peg_._794.
- H2O + CELB -> 2 beta-D-Glucose in the cytosol. cellobiose glucohydrolase (EC 3.2.1.21), encoded by 1597__SBML_DOTrSBML_DOT__peg_._1000.
- H+ + Glucose-1-phosphate + 1,3-Bisphospho-D-glycerate <-> 3-Phosphoglycerate + alpha-D-glucose-1,6-biphosphate in the cytosol. 3-phospho-D-glyceroyl-phosphate:alpha-D-glucose-1-phosphate 6-phosphotransferase (EC 2.7.1.106), encoded by 1597__SBML_DOTrSBML_DOT__peg_._1415.
- H2O + maltose-6-phosphate -> D-Glucose + D-glucose-6-phosphate in the cytosol. Maltose-6'-phosphate 6-phosphoglucohydrolase (EC 3.2.1.122), encoded by 1597__SBML_DOTrSBML_DOT__peg_._2704.
- H2O + CELB -> 2 D-Glucose in the cytosol. cellobiose glucohydrolase (EC 3.2.1.21, 3.2.1.74), encoded by 1597__SBML_DOTrSBML_DOT__peg_._1000.

Genes: 1597__SBML_DOTrSBML_DOT__peg_._2677, 1597__SBML_DOTrSBML_DOT__peg_._790, 1597__SBML_DOTrSBML_DOT__peg_._327, 1597__SBML_DOTrSBML_DOT__peg_._2666, 1597__SBML_DOTrSBML_DOT__peg_._2106, 1597__SBML_DOTrSBML_DOT__peg_._2107, 1597__SBML_DOTrSBML_DOT__peg_._792, 1597__SBML_DOTrSBML_DOT__peg_._793, 1597__SBML_DOTrSBML_DOT__peg_._1000, 1597__SBML_DOTrSBML_DOT__peg_._1415, 1597__SBML_DOTrSBML_DOT__peg_._794, 1597__SBML_DOTrSBML_DOT__peg_._329, 1597__SBML_DOTrSBML_DOT__peg_._555, 1597__SBML_DOTrSBML_DOT__peg_._2704